Methylococcus capsulatus str. Bath SEED model (ModelSEED/ProjectNotebooks): Reactions with no subsystem (part 3 of 3)
Organism: Methylococcus capsulatus str. Bath
508 reactions and 346 genes.

331. Undecaprenyl-diphospho-N-acetylmuramoyl-(N-acetylglucosamine)- (rxn03407), EC 6.3.1.2
   ATP + NH3 + Undecaprenyl-diphospho-N-acetylmuramoyl-(N-acetylglucosamine)-L-alanyl-gamma-D-glutamyl-L-lysyl-D-alanyl-D-alanine => ADP + Phosphate + H+ + Undecaprenyl-diphospho-N-acetylmuramoyl-(N-acetylglucosamine)-L-alanyl-D-isoglutaminyl-L-lysyl-D-alanyl-D-alanine  (cytosol)
   Genes: peg.1298

332. Hydrogenase (menaquinone8: 2 protons) (rxn10119), EC 1.18.99.1
   2 H+ [cytosol] + H2 [cytosol] + Menaquinone 8 [cytosol] => 2 H+ [extracellular] + Menaquinol 8 [cytosol]
   Genes: peg.416 and peg.417

333. Hydrogenase (Demethylmenaquinone-8: 2 protons) (rxn10117), EC 1.18.99.1
   2 H+ [cytosol] + H2 [cytosol] + 2-Demethylmenaquinone 8 [cytosol] => 2 H+ [extracellular] + 2-Demethylmenaquinol 8 [cytosol]
   Genes: peg.416 and peg.417

334. Carbon-dioxide:L-glutamine amido-ligase (ADP-forming, (rxn00414), EC 6.3.5.5
   H2O + 2 ATP + L-Glutamine + H2CO3 => 2 ADP + Phosphate + L-Glutamate + H+ + Carbamoylphosphate  (cytosol)
   Genes: (peg.1667 and peg.1668) or (peg.334)

335. rxn05144
   L-Glutamine + Glyceraldehyde3-phosphate + D-Ribulose5-phosphate => 3 H2O + Phosphate + Pyridoxal phosphate + L-Glutamate + 2 H+  (cytosol)
   Genes: GAP FILLING

336. thiazole phosphate synthesis (rxn09310)
   ATP + L-Tyrosine + L-Cysteine + 1-deoxy-D-xylulose5-phosphate => H2O + CO2 + PPi + AMP + L-Alanine + 4-Methyl-5--2-phosphoethyl-thiazole + 4-Hydroxy-benzylalcohol  (cytosol)
   Genes: (peg.121 and peg.1889) or (peg.121 and peg.2802) or (peg.121 and peg.462) or (peg.121 and peg.559)

337. Dipeptide transport via ABC system (gly-asp) (rxn05537), EC 3.6.3.23
   H2O [cytosol] + ATP [cytosol] + gly-asp-L [extracellular] => ADP [cytosol] + Phosphate [cytosol] + H+ [cytosol] + gly-asp-L [cytosol]
   Genes: peg.504

338. D-Fructose 1-phosphate D-glyceraldehyde-3-phosphate-lyase (rxn01870), EC 4.1.2.13
   D-fructose-1-phosphate <=> Glycerone-phosphate + D-Glyceraldehyde  (cytosol)
   Genes: (peg.2888) or (peg.2894)

339. Glycerone phosphate phosphohydrolase (alkaline optimum) (rxn00743), EC 3.1.3.1
   H2O + Glycerone-phosphate => Phosphate + H+ + Glycerone  (cytosol)
   Genes: peg.2134

340. Mercury (Hg+2) ABC transporter (rxn10343)
   H2O [cytosol] + ATP [cytosol] + Hg2+ [cytosol] => ADP [cytosol] + Phosphate [cytosol] + H+ [cytosol] + Hg2+ [extracellular]
   Genes: (peg.1595) or (peg.37)

341. isoheptadecanoyl-lipoteichoic acid synthesis (n=24), linked, N-acetylglucosamine substituted (rxn10310), EC 2.7.8.-
   24 UDP-N-acetylglucosamine + Isoheptadecanoyllipoteichoic acid (n=24), linked, unsubstituted <=> 24 UDP + Isoheptadecanoyllipoteichoic acid (n=24), linked, N-acetyl-D-glucosamine  (cytosol)
   Genes: peg.237

342. Dipeptide transport via ABC system (ala-leu) (rxn05544), EC 3.6.3.23, 3.A.1.5.-
   H2O [cytosol] + ATP [cytosol] + Ala-Leu [extracellular] => ADP [cytosol] + Phosphate [cytosol] + H+ [cytosol] + Ala-Leu [cytosol]
   Genes: peg.504

343. Nitrous-oxide:(acceptor) oxidoreductase (NO-forming) (rxn01806), EC 1.7.99.7
   NADH + 2 H+ + 2 NO <=> H2O + NAD + Nitrous oxide  (cytosol)
   Genes: peg.2340 and peg.2341

344. ATP:GTP 3'-pyrophosphotransferase (rxn00303), EC 2.7.6.5
   ATP + GTP <=> AMP + Guanosine 5'-triphosphate,3'-diphosphate  (cytosol)
   Genes: (peg.1806) or (peg.1974)

345. magnesium transport in/out via permease (no H+) (rxn05616), EC 1.A.35.-.-
   Mg [extracellular] => Mg [cytosol]
   Genes: peg.297

346. 2,3-Dihydroxy-3-methylbutanoate:NADP+ oxidoreductase (isomerizing) (rxn02186), EC 1.1.1.86
   NADPH + H+ + ALCTT <=> NADP + 2,3-Dihydroxy-isovalerate  (cytosol)
   Genes: peg.2215

347. Gly-Cys ABC transporters (rxn12848), EC 3.A.1.5.-
   H2O [cytosol] + ATP [cytosol] + Gly-Cys [extracellular] => ADP [cytosol] + Phosphate [cytosol] + Gly-Cys [cytosol]
   Genes: peg.504

348. NAD(P) transhydrogenase (rxn10125), EC 1.6.1.1
   NADH [cytosol] + NADP [cytosol] + 2 H+ [extracellular] <=> NAD [cytosol] + NADPH [cytosol] + 2 H+ [cytosol]
   Genes: peg.2689 and peg.2690

349. NADPH:protein-disulfide oxidoreductase (rxn06526), EC 1.8.1.8
   NADP + Protein dithiol <=> NADPH + H+ + Protein disulfide  (cytosol)
   Genes: peg.85

350. Undecaprenyl-diphospho-N-acetylmuramoyl-(N-acetylglucosamine)- (rxn03406), EC 6.3.1.2
   ATP + NH3 + Undecaprenyl-diphospho-N-acetylmuramoyl-(N-acetylglucosamine)-L-alanyl-D-glutamyl-L-lysyl-D-alanyl-D-alanine => ADP + Phosphate + H+ + Undecaprenyl-diphospho-N-acetylmuramoyl-(N-acetylglucosamine)-L-alanyl-D-glutaminyl-L-lysyl-D-alanyl-D-alanine  (cytosol)
   Genes: peg.1298

351. Dipeptide transport via ABC system (ala-gly) (rxn05542), EC 3.6.3.23, 3.A.1.5.-
   H2O [cytosol] + ATP [cytosol] + L-alanylglycine [extracellular] => ADP [cytosol] + Phosphate [cytosol] + H+ [cytosol] + L-alanylglycine [cytosol]
   Genes: peg.504

352. NCAIR synthetase and NCAIR mutase (rxn05229)
   ATP + H2CO3 + AIR => ADP + Phosphate + H+ + 5'-Phosphoribosyl-4-carboxy-5-aminoimidazole  (cytosol)
   Genes: peg.2465 and peg.2466

353. ATP synthase (four protons for one ATP) (rxn10042), EC 3.6.3.14
   ADP [cytosol] + Phosphate [cytosol] + 4 H+ [extracellular] <=> H2O [cytosol] + ATP [cytosol] + 3 H+ [cytosol]
   Genes: peg.2868

354. ATP:Sedoheptulose 7-phosphate 1-phosphotransferase (rxn01343), EC 2.7.1.11
   ATP + Sedoheptulose7-phosphate <=> ADP + Sedoheptulose 1,7-bisphosphate  (cytosol)
   Genes: peg.487

355. O-Phospho-4-hydroxy-L-threonine phospho-lyase (adding water) (rxn03446), EC 4.2.3.1
   H2O + 4-(Phosphonooxy)-threonine => Phosphate + H+ + 4-Hydroxy-L-threonine  (cytosol)
   Genes: peg.1211

356. Guanosine-3',5'-bis(diphosphate) 3'-pyrophosphohydrolase (rxn00242), EC 3.1.7.2
   H2O + Guanosine 3',5'-bis(diphosphate) => PPi + GDP  (cytosol)
   Genes: peg.1974

357. Cob(1)alamin transport via ABC system (rxn10147), EC 3.6.3.33
   H2O [cytosol] + ATP [cytosol] + Cbl [extracellular] => ADP [cytosol] + Phosphate [cytosol] + H+ [cytosol] + Cbl [cytosol]
   Genes: peg.1842

358. Potassium ABC transporter (rxn10168), EC 3.6.3.10, 3.6.3.12, 7.2.2.d
   H2O [cytosol] + ATP [cytosol] + K+ [extracellular] => ADP [cytosol] + Phosphate [cytosol] + H+ [cytosol] + K+ [cytosol]
   Genes: peg.2160 and peg.2161 and peg.2162

359. cytochrome oxidase bo3 (ubiquinol-8: 2.5 protons) (rxn10113)
   0.5 O2 [cytosol] + 2.5 H+ [cytosol] + Ubiquinol-8 [cytosol] => H2O [cytosol] + 2.5 H+ [extracellular] + Ubiquinone-8 [cytosol]
   Genes: (peg.1050) or (peg.1846 and peg.1847) or (peg.209 and peg.210)

360. cytochrome-c oxidase (H+/e- = 2) (rxn10043), EC 1.9.3.1
   0.5 O2 [cytosol] + 6 H+ [cytosol] + 2 Cytochrome c2+ [cytosol] <=> H2O [cytosol] + 4 H+ [extracellular] + 2 Cytochrome c3+ [cytosol]
   Genes: peg.1728 and peg.1729 and peg.1732

361. ZN2t4 (rxn05315)
   Zn2+ [cytosol] + H+ [extracellular] + K+ [extracellular] <=> Zn2+ [extracellular] + H+ [cytosol] + K+ [cytosol]
   Genes: peg.1713

362. Orthophosphate-ABC transport (rxn05145), EC 3.6.3.27, 3.A.1.7.-, 7.3.2.1
   H2O [cytosol] + ATP [cytosol] + Phosphate [extracellular] <=> ADP [cytosol] + 2 Phosphate [cytosol] + H+ [cytosol]
   Genes: (peg.116 and peg.118 and peg.1785) or (peg.116 and peg.118 and peg.2949)

363. nitrate transport in via proton symport (rxn05627)
   H+ [extracellular] + Nitrate [extracellular] <=> H+ [cytosol] + Nitrate [cytosol]
   Genes: peg.1209

364. rxn00574
   2 H+ + Nitrate => H2O + Nitrite  (cytosol)
   Genes: none (spontaneous)

365. Thiosulfate-ABC transport (rxn05176), EC 3.6.3.25, 7.3.2.d
   H2O [cytosol] + ATP [cytosol] + H2S2O3 [extracellular] => ADP [cytosol] + Phosphate [cytosol] + H+ [cytosol] + H2S2O3 [cytosol]
   Genes: peg.348

366. 3-Oxooctodecanoyl-ACP:malonyl-[acyl-carrier-protein] C-acyltransferase (decarboxylating) (rxn05460), EC 2.3.1.0
   H+ + hexadecanoyl-acp + Malonyl-acyl-carrierprotein- => CO2 + ACP + 3-Oxooctodecanoyl-ACP  (cytosol)
   Genes: peg.1950 and peg.1954

367. 3-Hydroxyoctodecanoyl-ACP:NADP+ oxidoreductase (rxn05461), EC 1.1.1.0
   NADPH + H+ + 3-Oxooctodecanoyl-ACP <=> NADP + 3-Hydroxyoctodecanoyl-ACP  (cytosol)
   Genes: peg.1952

368. trans-Octodec-2-enoyl-ACP hydro-lyase (rxn05462), EC 4.2.1.0
   3-Hydroxyoctodecanoyl-ACP <=> H2O + trans-Octodec-2-enoyl-ACP  (cytosol)
   Genes: peg.2384

369. trans-Octodec-2-enoyl-ACP:NAD+ oxidoreductase (A-specific) (rxn05464), EC 1.3.1.0
   NADH + H+ + trans-Octodec-2-enoyl-ACP => NAD + Octodecanoyl-ACP  (cytosol)
   Genes: peg.499

370. iron (II) transport via ABC system (rxn05555)
   H2O [cytosol] + ATP [cytosol] + Fe2+ [extracellular] => ADP [cytosol] + Phosphate [cytosol] + H+ [cytosol] + Fe2+ [cytosol]
   Genes: peg.202

371. Proton sodium antiport (rxn05209)
   H+ [cytosol] + Na+ [extracellular] <=> H+ [extracellular] + Na+ [cytosol]
   Genes: peg.1321

372. Dipeptide transport via ABC system (gly-met) (rxn05535), EC 3.6.3.23, 3.A.1.5.-
   H2O [cytosol] + ATP [cytosol] + Gly-Met [extracellular] => ADP [cytosol] + Phosphate [cytosol] + H+ [cytosol] + Gly-Met [cytosol]
   Genes: peg.504

373. Gly-Try ABC transporters (rxn12851), EC 3.A.1.5.-
   H2O [cytosol] + ATP [cytosol] + Gly-Tyr [extracellular] => ADP [cytosol] + Phosphate [cytosol] + Gly-Tyr [cytosol]
   Genes: peg.504

374. Sulfate-ABC transport (rxn05153), EC 3.6.3.25
   H2O [cytosol] + ATP [cytosol] + Sulfate [extracellular] => ADP [cytosol] + Phosphate [cytosol] + Sulfate [cytosol] + H+ [cytosol]
   Genes: peg.348 and peg.349 and peg.350

375. Sulfate adenyltransferase (rxn09240), EC 2.7.7.4
   H2O + ATP + GTP + Sulfate <=> Phosphate + PPi + GDP + APS  (cytosol)
   Genes: peg.2557 and peg.2558

376. sulfate transport in via proton symport (rxn05651), EC 2.A.53.-.-
   Sulfate [extracellular] + H+ [extracellular] <=> Sulfate [cytosol] + H+ [cytosol]
   Genes: UNIVERSAL

377. mRNA synthesis (rxn05295)
   0.7706 ATP + 0.9496 GTP + 0.5853 CTP + 0.6331 UTP <=> 2.9386 PPi + mRNA  (cytosol)
   Genes: (peg.110 and peg.111 and peg.144 and peg.1534 and peg.2036 and peg.2288 and peg.2475 and peg.2882 and peg.620 and peg.829 and peg.899) or (peg.110 and peg.111 and peg.1534 and peg.2036 and peg.2247 and peg.2288 and peg.2475 and peg.2882 and peg.620 and peg.829 and peg.899)

378. UDP-N-acetyl-D-glucosamine 4-epimerase (rxn00295), EC 5.1.3.7
   UDP-N-acetylglucosamine <=> UDP-N-acetyl-D-galactosamine  (cytosol)
   Genes: (peg.1227) or (peg.2390)

379. NADH dehydrogenase (ubiquinone-8 & 3.5 protons) (rxn10122), EC 1.6.5.3
   NADH [cytosol] + 4.5 H+ [cytosol] + Ubiquinone-8 [cytosol] <=> NAD [cytosol] + 3.5 H+ [extracellular] + Ubiquinol-8 [cytosol]
   Genes: (peg.1063 and peg.1064 and peg.1065 and peg.994) or (peg.650 and peg.651 and peg.652 and peg.653 and peg.654 and peg.655 and peg.656 and peg.657 and peg.658 and peg.659 and peg.660 and peg.661 and peg.662)

380. FACOAL140(ISO) (rxn05247), EC 6.2.1.3
   ATP + CoA + H+ + fa1 => PPi + AMP + fa1coa  (cytosol)
   Genes: (peg.1131) or (peg.1905)

381. Dipeptide transport via ABC system (ala-his) (rxn05543), EC 3.6.3.23, 3.A.1.5.-
   H2O [cytosol] + ATP [cytosol] + Ala-His [extracellular] => ADP [cytosol] + Phosphate [cytosol] + H+ [cytosol] + Ala-His [cytosol]
   Genes: peg.504

382. 3-Phospho-D-glyceroyl phosphate phosphohydrolase (rxn01103), EC 3.6.1.7
   H2O + 1,3-Bisphospho-D-glycerate => Phosphate + 2 H+ + 3-Phosphoglycerate  (cytosol)
   Genes: peg.1382

383. NADH dehydrogenase (ubiquinone-8 ) (rxn08975), EC 1.6.5.3
   NADH + H+ + Ubiquinone-8 => NAD + Ubiquinol-8  (cytosol)
   Genes: peg.1804

384. anteisopentadecanoyl-lipoteichoic acid synthesis (n=24), linked, N-acetylglucosamine substituted (rxn10314), EC 2.7.8.-
   24 UDP-N-acetylglucosamine + Anteisopentadecanoyllipoteichoic acid (n=24), linked, unsubstituted <=> 24 UDP + Anteisopentadecanoyllipoteichoic acid (n=24), linked, N-acetyl-D-glucosamine  (cytosol)
   Genes: peg.237

385. Dipeptide transport via ABC system (gly-glu) (rxn05534)
   H2O [cytosol] + ATP [cytosol] + gly-glu-L [extracellular] => ADP [cytosol] + Phosphate [cytosol] + H+ [cytosol] + gly-glu-L [cytosol]
   Genes: peg.504

386. Spermidine-ABC transport (rxn05175), EC 3.6.3.31
   H2O [cytosol] + ATP [cytosol] + Spermidine [extracellular] => ADP [cytosol] + Phosphate [cytosol] + H+ [cytosol] + Spermidine [cytosol]
   Genes: peg.1718 and peg.1719 and peg.1720 and peg.1721

387. Gly-Leu ABC transporters (rxn12849), EC 3.A.1.5.-
   H2O [cytosol] + ATP [cytosol] + Gly-Leu [extracellular] => ADP [cytosol] + Phosphate [cytosol] + Gly-Leu [cytosol]
   Genes: peg.504

388. Urea-1-carboxylate amidohydrolase (rxn00002), EC 3.5.1.54
   H2O + 3 H+ + Allophanate => 2 CO2 + 2 NH3  (cytosol)
   Genes: peg.970

389. NAD kinase (dTTP) (rxn10060), EC 2.7.1.23
   NAD + TTP <=> NADP + dTDP  (cytosol)
   Genes: peg.1674

390. rhamnosyltransferase I (LPS core biosynthesis) (rxn09225)
   dTDP-rhamnose + kdo-phospho-heptosyl-phospho-heptosyl-heptosyl-kdo2-lipidA <=> dTDP + inner core oligosaccharide lipid A  (cytosol)
   Genes: INITIAL GAP FILLING

391. glucosyltransferase I (LPS core synthesis) (rxn08618), EC 2.4.1.-
   UDP-glucose + inner core oligosaccharide lipid A <=> UDP + glucosyl-inner core oligosaccharide lipid A  (cytosol)
   Genes: INITIAL GAP FILLING

392. galactosyltransferase I (LPS core synthesis) (rxn08583), EC 2.4.1.-
   UDP-glucose + glucosyl-inner core oligosaccharide lipid A <=> UDP + galactosyl-glucosyl-inner core oligosaccharide lipid A  (cytosol)
   Genes: INITIAL GAP FILLING

393. glucosyltransferase II (LPS core synthesis) (rxn08619), EC 2.4.1.-
   UDP-glucose + galactosyl-glucosyl-inner core oligosaccharide lipid A <=> UDP + glucosyl-galactosyl-glucosyl-inner core oligosaccharide lipid A  (cytosol)
   Genes: INITIAL GAP FILLING

394. glucosyltransferase III (LPS core synthesis) (rxn08620), EC 2.4.1.-
   UDP-glucose + glucosyl-galactosyl-glucosyl-inner core oligosaccharide lipid A <=> UDP + glucosyl-glucosyl-galactosyl-glucosyl-inner core oligosaccharide lipid A  (cytosol)
   Genes: INITIAL GAP FILLING

395. heptosyltransferase IV (LPS core synthesis) (rxn08713), EC 2.4.1.56
   ADP-L-glycero-D-manno-heptose + glucosyl-glucosyl-galactosyl-glucosyl-inner core oligosaccharide lipid A <=> ADP + core oligosaccharide lipid A  (cytosol)
   Genes: INITIAL GAP FILLING

396. 5,10-methylenetetrahydrofolate:NADP+ oxidoreductase (rxn00907), EC 1.5.1.5
   NADP + 5-10-Methylenetetrahydrofolate <=> NADPH + 5-10-Methenyltetrahydrofolate  (cytosol)
   Genes: peg.990

397. molybdate transport via ABC system (rxn05619), EC 3.6.3.29, 3.A.1.8.-
   H2O [cytosol] + ATP [cytosol] + Molybdate [extracellular] => ADP [cytosol] + Phosphate [cytosol] + H+ [cytosol] + Molybdate [cytosol]
   Genes: (peg.2510 and peg.2511 and peg.2512) or (peg.2753 and peg.2755) or (peg.744 and peg.745 and peg.746 and peg.747)

398. Lead (Pb+2) ABC transporter (rxn10344)
   H2O [cytosol] + ATP [cytosol] + Pb [cytosol] => ADP [cytosol] + Phosphate [cytosol] + H+ [cytosol] + Pb [extracellular]
   Genes: (peg.1595) or (peg.37)

399. EX_pro_L_e (rxn10945)
   L-Proline [extracellular] <=> L-Proline [cytosol]
   Genes: peg.1024

400. L-proline transport in via proton symport (rxn05638)
   H+ [extracellular] + L-Proline [extracellular] <=> H+ [cytosol] + L-Proline [cytosol]
   Genes: peg.1024

401. Dipeptide transport via ABC system (ala-asp) (rxn05533), EC 3.6.3.23, 3.A.1.5.-
   H2O [cytosol] + ATP [cytosol] + ala-L-asp-L [extracellular] => ADP [cytosol] + Phosphate [cytosol] + H+ [cytosol] + ala-L-asp-L [cytosol]
   Genes: peg.504

402. sn-Glycerol ABC transport (rxn05158), EC 3.6.3.20, 7.6.2.j
   H2O [cytosol] + ATP [cytosol] + Glycerol-3-phosphate [extracellular] => ADP [cytosol] + Phosphate [cytosol] + H+ [cytosol] + Glycerol-3-phosphate [cytosol]
   Genes: (peg.1809) or (peg.1827 and peg.1829)

403. isohexadecanoyl-lipoteichoic acid synthesis (n=24), linked, N-acetylglucosamine substituted (rxn10315), EC 2.7.8.-
   24 UDP-N-acetylglucosamine + Isohexadecanoyllipoteichoic acid (n=24), linked, unsubstituted <=> 24 UDP + Isohexadecanoyllipoteichoic acid (n=24), linked, N-acetyl-D-glucosamine  (cytosol)
   Genes: peg.237

404. ATP:nicotinamide-nucleotide adenylyltransferase (rxn00105), EC 2.7.7.1
   ATP + Nicotinamide ribonucleotide <=> NAD + PPi  (cytosol)
   Genes: peg.1694

405. dihydrolipoylprotein:NAD+ oxidoreductase (rxn06493), EC 1.8.1.4
   NAD + Dihydrolipolprotein <=> NADH + H+ + Lipoylprotein  (cytosol)
   Genes: (peg.172) or (peg.172 and peg.718 and peg.719)

406. stearoyl-lipoteichoic acid synthesis (n=24), linked, N-acetylglucosamine substituted (rxn10309), EC 2.7.8.-
   24 UDP-N-acetylglucosamine + Stearoyllipoteichoic acid (n=24), linked, unsubstituted <=> 24 UDP + Stearoyllipoteichoic acid (n=24), linked, N-acetyl-D-glucosamine  (cytosol)
   Genes: peg.237

407. FACOAL160(ISO) (rxn05250), EC 6.2.1.3
   ATP + CoA + H+ + fa6 => PPi + AMP + fa6coa  (cytosol)
   Genes: (peg.1131) or (peg.1905)

408. potassium transport out via proton antiport (rxn05596), EC 2.A.37.-.-
   H+ [extracellular] + K+ [cytosol] <=> H+ [cytosol] + K+ [extracellular]
   Genes: (peg.2768) or (peg.8)

409. 2-Amino-4-hydroxy-6-(erythro-1,2,3-trihydroxypropyl) (rxn03167), EC 3.1.3.1
   3 H2O + 7,8-Dihydroneopterin 3'-triphosphate => 3 Phosphate + 3 H+ + Dihydroneopterin  (cytosol)
   Genes: peg.2134

410. (R)-Glycerate:NADP+ oxidoreductase (rxn01281), EC 1.1.1.60
   NADP + Glycerate <=> NADPH + H+ + Tartronate semialdehyde  (cytosol)
   Genes: peg.14

411. formate dehydrogenase (quinone-8: 2 protons) (rxn10114), EC 1.2.2.1
   Formate [cytosol] + 3 H+ [cytosol] + Ubiquinone-8 [cytosol] => CO2 [cytosol] + 2 H+ [extracellular] + Ubiquinol-8 [cytosol]
   Genes: peg.374 and peg.375 and peg.376

412. 4-Nitrophenyl phosphate phosphohydrolase (rxn02166), EC 3.1.3.1
   H2O + 4-Nitrophenyl phosphate => Phosphate + H+ + PNP  (cytosol)
   Genes: peg.2134

413. FACOAL150(anteiso) (rxn05248), EC 6.2.1.3
   ATP + CoA + H+ + fa4 => PPi + AMP + fa4coa  (cytosol)
   Genes: (peg.1131) or (peg.1905)

414. Dipeptide transport via ABC system (cgly) (rxn05539), EC 3.6.3.23, 3.A.1.5.-
   H2O [cytosol] + ATP [cytosol] + Cys-Gly [extracellular] => ADP [cytosol] + Phosphate [cytosol] + H+ [cytosol] + Cys-Gly [cytosol]
   Genes: peg.504

415. Gly-Phe ABC transporters (rxn12850), EC 3.A.1.5.-
   H2O [cytosol] + ATP [cytosol] + Gly-Phe [extracellular] => ADP [cytosol] + Phosphate [cytosol] + Gly-Phe [cytosol]
   Genes: peg.504

416. palmitoyl-lipoteichoic acid synthesis (n=24), linked, N-acetylglucosamine substituted (rxn10307), EC 2.7.8.-
   24 UDP-N-acetylglucosamine + Palmitoyllipoteichoic acid (n=24), linked, unsubstituted <=> 24 UDP + Palmitoyllipoteichoic acid (n=24), linked, N-acetyl-D-glucosamine  (cytosol)
   Genes: peg.237

417. myristoyl-lipoteichoic acid synthesis (n=24), linked, N-acetylglucosamine substituted (rxn10308), EC 2.7.8.-
   24 UDP-N-acetylglucosamine + Myristoyllipoteichoic acid (n=24), linked, unsubstituted <=> 24 UDP + Myristoyllipoteichoic acid (n=24), linked, N-acetyl-D-glucosamine  (cytosol)
   Genes: peg.237

418. FACOAL150(ISO) (rxn05249), EC 6.2.1.3
   ATP + CoA + H+ + fa3 => PPi + AMP + fa3coa  (cytosol)
   Genes: (peg.1131) or (peg.1905)

419. P1,P4-Bis(5'-nucleosyl)-tetraphosphate nucleotidebisphosphohydrolase (rxn00095), EC 3.6.1.41
   H2O + AppppA => 2 ADP  (cytosol)
   Genes: peg.410

420. Putrescine-ABC transport (rxn05163), EC 3.6.3.31
   H2O [cytosol] + ATP [cytosol] + Putrescine [extracellular] => ADP [cytosol] + Phosphate [cytosol] + H+ [cytosol] + Putrescine [cytosol]
   Genes: peg.1718 and peg.1719 and peg.1720 and peg.1721

421. (S)-Dihydroorotate:oxygen oxidoreductase (rxn01360), EC 1.3.3.1
   O2 + S-Dihydroorotate => H2O2 + Orotate  (cytosol)
   Genes: peg.478

422. anteisoheptadecanoyl-lipoteichoic acid synthesis (n=24), linked, N-acetylglucosamine substituted (rxn10311), EC 2.7.8.-
   24 UDP-N-acetylglucosamine + Anteisoheptadecanoyllipoteichoic acid (n=24), linked, unsubstituted <=> 24 UDP + Anteisoheptadecanoyllipoteichoic acid (n=24), linked, N-acetyl-D-glucosamine  (cytosol)
   Genes: peg.237

423. trans,trans-Farnesyl-diphosphate:isopentenyl-diphosphate (rxn01486), EC 2.5.1.29
   Isopentenyldiphosphate + Farnesyldiphosphate => PPi + Geranylgeranyl diphosphate  (cytosol)
   Genes: (peg.1607) or (peg.2037)

424. Geranylgeranyl-diphosphate:geranylgeranyl-diphosphate (rxn01489), EC 2.5.1.32
   2 Geranylgeranyl diphosphate => PPi + Prephytoene diphosphate  (cytosol)
   Genes: peg.1603

425. prephytoene diphosphate:geranylgeranyl-diphosphate (rxn02945), EC 2.5.1.32
   Prephytoene diphosphate => PPi + 15-cis-Phytoene  (cytosol)
   Genes: peg.1603

426. prephytoene diphosphate:geranylgeranyl-diphosphate (rxn05031), EC 2.5.1.32
   Prephytoene diphosphate => PPi + Phytoene  (cytosol)
   Genes: peg.1603

427. GGTT (rxn05287), EC 2.5.1.81
   Isopentenyldiphosphate + Geranylgeranyl diphosphate => PPi + pendp  (cytosol)
   Genes: (peg.1607) or (peg.2037)

428. PPTT (rxn03892), EC 2.5.1.33
   Isopentenyldiphosphate + pendp => PPi + all-trans-Hexaprenyl diphosphate  (cytosol)
   Genes: (peg.1607) or (peg.2037)

429. trans-hexaprenyltranstransferase (rxn03891), EC 2.5.1.30
   Isopentenyldiphosphate + all-trans-Hexaprenyl diphosphate => PPi + all-trans-Heptaprenyl diphosphate  (cytosol)
   Genes: (peg.1607) or (peg.2037)

430. rxn12008, EC 2.5.1.-
   Isopentenyldiphosphate + all-trans-Heptaprenyl diphosphate => PPi + Farnesylfarnesylgeraniol  (cytosol)
   Genes: (peg.1607) or (peg.2037)

431. Dipeptide transport via ABC system (ala-thr) (rxn05545), EC 3.A.1.5.-
   H2O [cytosol] + ATP [cytosol] + ala-L-Thr-L [extracellular] => ADP [cytosol] + Phosphate [cytosol] + H+ [cytosol] + ala-L-Thr-L [cytosol]
   Genes: peg.504

432. Lysophospholipase L1 (2-acylglycerophosphoethanolamine, n-C18:0) (periplasm) (rxn10369), EC 3.1.1.5
   H2O + H+ + L-2-Lysophosphatidylethanolamine => Glycerophosphoethanolamine + ocdca_C18H35O2  (cytosol)
   Genes: peg.78

433. adenylate kinase (Inorganic triphosphate) (rxn10052), EC 2.7.4.3
   AMP + H+ + Triphosphate <=> ADP + PPi  (cytosol)
   Genes: peg.32

434. Potassium uptake (rxn05206), EC 1.A.1.-.-
   K+ [extracellular] <=> K+ [cytosol]
   Genes: (peg.1186) or (peg.2538)

435. Carbonic acid hydro-lyase (rxn00102), EC 4.2.1.1
   H+ + H2CO3 <=> H2O + CO2  (cytosol)
   Genes: (peg.122) or (peg.1286) or (peg.1750) or (peg.878)

436. 5'-nucleotidase (dUMP) (rxn01521), EC 3.1.3.5
   H2O + dUMP => Phosphate + H+ + Deoxyuridine  (cytosol)
   Genes: (peg.2357) or (peg.626) or (peg.942)

437. Dipeptide transport via ABC system (ala-glu) (rxn05541), EC 3.A.1.5.-
   H2O [cytosol] + ATP [cytosol] + ala-L-glu-L [extracellular] => ADP [cytosol] + Phosphate [cytosol] + H+ [cytosol] + ala-L-glu-L [cytosol]
   Genes: peg.504

438. Dipeptide transport via ABC system (gly-gln) (rxn05547), EC 3.6.3.23, 3.A.1.5.-
   H2O [cytosol] + ATP [cytosol] + Gly-Gln [extracellular] => ADP [cytosol] + Phosphate [cytosol] + H+ [cytosol] + Gly-Gln [cytosol]
   Genes: peg.504

439. Dipeptide transport via ABC system (gly-pro-L) (rxn05538), EC 3.A.1.5.-
   H2O [cytosol] + ATP [cytosol] + gly-pro-L [extracellular] => ADP [cytosol] + Phosphate [cytosol] + H+ [cytosol] + gly-pro-L [cytosol]
   Genes: peg.504

440. aminopeptidase (rxn12638), EC 3.4.11.2
   H2O + gly-pro-L => Glycine + H+ + L-Proline  (cytosol)
   Genes: (peg.1116) or (peg.1499) or (peg.2054)

441. ITP:cytidine 5'-phosphotransferase (rxn00707), EC 2.7.1.48
   ITP + Cytidine <=> CMP + IDP  (cytosol)
   Genes: peg.780

442. Nicotinate D-ribonucleotide phosphohydrolase (rxn02400), EC 3.1.3.5
   H2O + Nicotinate ribonucleotide => Phosphate + H+ + Nicotinate D-ribonucleoside  (cytosol)
   Genes: (peg.626) or (peg.942)

443. cadminum transport out via antiport (rxn05517)
   H+ [extracellular] + K+ [extracellular] + Cd2+ [cytosol] <=> H+ [cytosol] + K+ [cytosol] + Cd2+ [extracellular]
   Genes: peg.1713

444. isotetradecanoyl-lipoteichoic acid synthesis (n=24), linked, N-acetylglucosamine substituted (rxn10312), EC 2.7.8.-
   24 UDP-N-acetylglucosamine + Isotetradecanoyllipoteichoic acid (n=24), linked, unsubstituted <=> 24 UDP + Isotetradecanoyllipoteichoic acid (n=24), linked, N-acetyl-D-glucosamine  (cytosol)
   Genes: peg.237

445. Nicotinamide ribonucleotide phosphohydrolase (rxn01670), EC 3.1.3.5
   H2O + Nicotinamide ribonucleotide => Phosphate + H+ + N-Ribosylnicotinamide  (cytosol)
   Genes: (peg.626) or (peg.942)

446. Formylmethanofuran:(NAD) oxidoreductase (rxn11938), EC 1.2.99.5
   H2O + NAD + Formylmethanofuran => NADH + CO2 + Methanofuran  (cytosol)
   Genes: (peg.2260) or (peg.2775 and peg.2777 and peg.2778)

447. Dipeptide transport via ABC system (gly-asn) (rxn05546), EC 3.A.1.5.-
   H2O [cytosol] + ATP [cytosol] + gly-asn-L [extracellular] => ADP [cytosol] + Phosphate [cytosol] + H+ [cytosol] + gly-asn-L [cytosol]
   Genes: peg.504

448. Pyrophosphate phosphohydrolase (rxn00001), EC 3.6.1.1
   H2O + PPi => 2 Phosphate + 2 H+  (cytosol)
   Genes: peg.301

449. isopentadecanoyl-lipoteichoic acid synthesis (n=24), linked, N-acetylglucosamine substituted (rxn10313), EC 2.7.8.-
   24 UDP-N-acetylglucosamine + Isopentadecanoyllipoteichoic acid (n=24), linked, unsubstituted <=> 24 UDP + Isopentadecanoyllipoteichoic acid (n=24), linked, N-acetyl-D-glucosamine  (cytosol)
   Genes: peg.237

450. PIt6 (rxn05312), EC 2.A.20.-.-
   Phosphate [cytosol] + H+ [cytosol] => Phosphate [extracellular] + H+ [extracellular]
   Genes: peg.1904

451. FACOAL170(anteiso) (rxn05251), EC 6.2.1.3
   ATP + CoA + H+ + fa12 => PPi + AMP + fa12coa  (cytosol)
   Genes: (peg.1131) or (peg.1905)

452. cadmium transport out via ABC system (rxn05516), EC 3.6.3.3, 3.6.3.46, 3.A.3.-.-
   H2O [cytosol] + ATP [cytosol] + Cd2+ [cytosol] => ADP [cytosol] + Phosphate [cytosol] + H+ [cytosol] + Cd2+ [extracellular]
   Genes: (peg.1595) or (peg.37)

453. calcium transport in/out via proton antiporter (rxn05514), EC 2.A.19.-.-
   Ca2+ [cytosol] + H+ [extracellular] <=> Ca2+ [extracellular] + H+ [cytosol]
   Genes: (peg.1794) or (peg.331)

454. Phosphoenolpyruvate:UDP-N-acetyl-D-glucosamine (rxn00461), EC 2.5.1.7
   UDP-N-acetylglucosamine + Phosphoenolpyruvate <=> Phosphate + H+ + UDP-N-acetylglucosamine enolpyruvate  (cytosol)
   Genes: peg.1850

455. UDP-N-acetylmuramate:NADP+ oxidoreductase (rxn02285), EC 1.1.1.158
   NADPH + H+ + UDP-N-acetylglucosamine enolpyruvate => NADP + UDP-MurNAc  (cytosol)
   Genes: peg.2366

456. Dipeptide transport via ABC system (ala-gln) (rxn05540), EC 3.6.3.23, 3.A.1.5.-
   H2O [cytosol] + ATP [cytosol] + Ala-Gln [extracellular] => ADP [cytosol] + Phosphate [cytosol] + H+ [cytosol] + Ala-Gln [cytosol]
   Genes: peg.504

457. D-AlanineD-Alanine ligase (ADP-forming) (rxn00851), EC 6.3.2.4
   ATP + 2 D-Alanine => ADP + Phosphate + H+ + Ala-Ala  (cytosol)
   Genes: peg.2365

458. UDP-N-acetylmuramoyl-L-alanyl-D-glutamyl-meso-2,6- (rxn03164), EC 6.3.2.10
   ATP + Ala-Ala + UDP-N-acetylmuramoyl-L-alanyl-D-gamma-glutamyl-meso-2-6-diaminopimelate => ADP + Phosphate + H+ + UDP-N-acetylmuramoyl-L-alanyl-D-glutamyl-6-carboxy-L-lysyl-D-alanyl- D-alanine  (cytosol)
   Genes: peg.529

459. dihydoorotic acid dehydrogenase (quinone8) (rxn08335), EC 1.3.3.1
   S-Dihydroorotate + Ubiquinone-8 => Orotate + Ubiquinol-8  (cytosol)
   Genes: peg.478

460. D-arabino-3-Hexulose 6-phosphate formaldehyde-lyase (rxn03643), EC 4.1.2.-
   Formaldehyde + D-Ribulose5-phosphate <=> D-arabino-6-Phospho-hex-3-ulose  (cytosol)
   Genes: (peg.2663) or (peg.2890) or (peg.2896)

461. rxn03644, EC 5.-.-.-
   D-arabino-6-Phospho-hex-3-ulose <=> D-fructose-6-phosphate  (cytosol)
   Genes: (peg.2663) or (peg.2891) or (peg.2897)

462. reduced ferredoxin:dinitrogen oxidoreductase (ATP-hydrolysing) (rxn06874), EC 1.18.6.1
   16 H2O + 16 ATP + N2 + 8 Reducedferredoxin <=> 16 ADP + 16 Phosphate + 2 NH3 + 6 H+ + 8 Oxidizedferredoxin + H2  (cytosol)
   Genes: peg.542 and peg.543 and peg.544

463. hydrogenase (ubiquinone-8: 2 protons) (rxn10118), EC 1.18.99.1
   2 H+ [cytosol] + H2 [cytosol] + Ubiquinone-8 [cytosol] => 2 H+ [extracellular] + Ubiquinol-8 [cytosol]
   Genes: (peg.209 and peg.2145 and peg.241 and peg.242 and peg.243 and peg.245 and peg.246) or (peg.209 and peg.241 and peg.242 and peg.243 and peg.245 and peg.246 and peg.414 and peg.416 and peg.417) or (peg.414 and peg.416 and peg.417)

464. ATP phosphohydrolase (protein-secreting) (rxn00062), EC 3.6.1.3
   H2O + ATP => ADP + Phosphate + H+  (cytosol)
   Genes: none (spontaneous)

465. 2-Oxo-4-methyl-3-carboxypentanoate decarboxylation (rxn01208)
   H+ + 2-isopropyl-3-oxosuccinate => CO2 + 4MOP  (cytosol)
   Genes: none (spontaneous)

466. 4-Methyl-2-oxopentanoate:NAD+ oxidoreductase (rxn01207), EC 1.2.1.25
   NAD + CoA + 4MOP <=> NADH + CO2 + Isovaleryl-CoA  (cytosol)
   Genes: GAP FILLING

467. rxn04132
   H2O + 5-Hydroxyisourate => CO2 + (R)-Allantoin  (cytosol)
   Genes: none (spontaneous)

468. rxn04133
   H2O + 5-Hydroxyisourate => CO2 + (S)(+)-Allantoin_C4H6N4O3  (cytosol)
   Genes: none (spontaneous)

469. H2Ot5 (rxn05319)
   H2O [cytosol] => H2O [extracellular]
   Genes: none (spontaneous)

470. CO2 transport via diffusion (rxn05467)
   CO2 [extracellular] <=> CO2 [cytosol]
   Genes: none (spontaneous)

471. O2 transport via diffusion (rxn05468)
   O2 [extracellular] <=> O2 [cytosol]
   Genes: none (spontaneous)

472. L-glutamate 5-semialdehyde dehydratase (spontaneous) (rxn02374)
   L-Glutamate5-semialdehyde => H2O + H+ + 1-Pyrroline-5-carboxylate  (cytosol)
   Genes: none (spontaneous)

473. rxn05116
   H+ + 2-Amino-3-oxo-4-phosphonooxybutyrate => CO2 + 3-Amino-2-oxopropyl phosphate  (cytosol)
   Genes: none (spontaneous)

474. rxn03012, EC 3.5.99.-
   L-2-Amino-6-oxopimelate => H2O + H+ + tetrahydrodipicolinate  (cytosol)
   Genes: none (spontaneous)

475. carbamate hydro-lyase (rxn05064), EC 4.2.1.104
   2 H+ + Carbamate <=> CO2 + NH3  (cytosol)
   Genes: none (spontaneous)

476. L-2-amino-3-oxobutanoate decarboxylation (spontaneous) (rxn02666)
   H+ + L-2-Amino-acetoacetate => CO2 + Aminoacetone  (cytosol)
   Genes: none (spontaneous)

477. rxn04457
   H+ + 5-Hydroxy-2-oxo-4-ureido-2,5-dihydro-1H-imidazole-5-carboxylate => CO2 + (R)-Allantoin  (cytosol)
   Genes: none (spontaneous)

478. rxn04456, EC 4.1.1.-
   H+ + 5-Hydroxy-2-oxo-4-ureido-2,5-dihydro-1H-imidazole-5-carboxylate => CO2 + (S)(+)-Allantoin_C4H6N4O3  (cytosol)
   Genes: none (spontaneous)

479. 2-Aminoadipate 6-semialdehyde (rxn01664), EC 1.4.1.18
   2-Aminoadipate 6-semialdehyde => H2O + H+ + delta1-Piperideine-6-L-carboxylate  (cytosol)
   Genes: none (spontaneous)

480. 6-Amino-2-oxohexanoate cyclation (rxn02916)
   2-Oxo-6-aminocaproate => H2O + H+ + delta1-Piperideine-2-carboxylate  (cytosol)
   Genes: none (spontaneous)

481. Urea transport via facilitate diffusion (rxn05667)
   Urea [extracellular] <=> Urea [cytosol]
   Genes: none (spontaneous)

482. chlorideion transport out via diffusion (rxn10473)
   Cl- [extracellular] <=> Cl- [cytosol]
   Genes: UNIVERSAL

483. magnesium transport via ABC system (rxn10571), EC 3.6.3.2, 7.2.2.m
   H2O [cytosol] + ATP [cytosol] + Mg [extracellular] => ADP [cytosol] + Phosphate [cytosol] + H+ [cytosol] + Mg [cytosol]
   Genes: UNIVERSAL

484. Fe3+-ABC transport (rxn05195), EC 3.6.3.30, 7.2.2.e
   H2O [cytosol] + ATP [cytosol] + fe3 [extracellular] => ADP [cytosol] + Phosphate [cytosol] + H+ [cytosol] + fe3 [cytosol]
   Genes: UNIVERSAL

485. ADP-D-glycero-D-manno-heptose 6-epimerase (rxn03511), EC 5.1.3.20
   ADP-D-glycero-D-manno-heptose <=> ADP-L-glycero-D-manno-heptose  (cytosol)
   Genes: INITIAL GAP FILLING

486. heptosyltransferase II (LPS core synthesis) (rxn08711), EC 2.4.1.-
   ADP-L-glycero-D-manno-heptose + heptosyl-kdo2-lipidA <=> ADP + heptosyl-heptosyl-kdo2-lipidA  (cytosol)
   Genes: peg.2639

487. LPS heptose kinase I (LPS core synthesis) (rxn08708), EC 2.7.-.-
   ATP + heptosyl-heptosyl-kdo2-lipidA <=> ADP + phospho-heptosyl-heptosyl-kdo2-lipidA  (cytosol)
   Genes: INITIAL GAP FILLING

488. heptosyltransferase III (LPS core synthesis) (rxn08712), EC 2.4.1.-
   ADP-L-glycero-D-manno-heptose + phospho-heptosyl-heptosyl-kdo2-lipidA <=> ADP + heptosyl-phospho-heptosyl-heptosyl-kdo2-lipidA  (cytosol)
   Genes: INITIAL GAP FILLING

489. LPS heptose kinase II (LPS core synthesis) (rxn08709)
   ATP + heptosyl-phospho-heptosyl-heptosyl-kdo2-lipidA <=> ADP + phospho-heptosyl-phospho-heptosyl-heptosyl-kdo2-lipidA  (cytosol)
   Genes: INITIAL GAP FILLING

490. 3-deoxy-D-manno-octulosonic acid transferase III (LPS core biosynthesis) (rxn08954)
   CMP-KDO + phospho-heptosyl-phospho-heptosyl-heptosyl-kdo2-lipidA <=> CMP + kdo-phospho-heptosyl-phospho-heptosyl-heptosyl-kdo2-lipidA  (cytosol)
   Genes: INITIAL GAP FILLING

491. heptosyltransferase I (LPS core synthesis) (rxn08710), EC 2.4.1.-
   kdo2-lipid a + ADP-L-glycero-D-manno-heptose <=> ADP + heptosyl-kdo2-lipidA  (cytosol)
   Genes: INITIAL GAP FILLING

492. Endotoxin Synthesis (lauroyl transferase) (rxn06865), EC 2.3.1.-
   kdo2-lipid iva + Dodecanoyl-ACP => Lauroyl-KDO2-lipid IV(A) + ACP  (cytosol)
   Genes: INITIAL GAP FILLING

493. Endotoxin Synthesis (myristoyl transferase) (rxn06848), EC 2.3.1.-
   Lauroyl-KDO2-lipid IV(A) + Myristoyl-ACP => kdo2-lipid a + ACP  (cytosol)
   Genes: INITIAL GAP FILLING

494. glycolaldehyde:NAD+ oxidoreductase (rxn00979), EC 1.2.1.21
   H2O + NAD + Glycolaldehyde <=> NADH + 2 H+ + Glycolate  (cytosol)
   Genes: GAP FILLING

495. (S)-2-Hydroxy-acid:oxygen 2-oxidoreductase (rxn00333), EC 1.1.3.15
   O2 + Glycolate => H2O2 + Glyoxalate  (cytosol)
   Genes: peg.1005

496. (S)-3-methyl-2-oxopentanoate:NAD+ 2-oxidoreductase (rxn02269), EC 1.2.1.25
   NAD + CoA + 3MOP <=> NADH + CO2 + 2-Methylbutyryl-CoA  (cytosol)
   Genes: GAP FILLING

497. Protoporphyrinogen-IX:oxygen oxidoreductase (rxn02304), EC 1.3.3.4
   3 O2 + 2 ProtoporphyrinogenIX <=> 6 H2O + 2 Protoporphyrin  (cytosol)
   Genes: GAP FILLING

498. pyrimidine phosphatase (rxn05039), EC 3.1.3.-
   H2O + 5-Amino-6--5-phosphoribitylaminouracil => Phosphate + H+ + 4--1-D-Ribitylamino-5-aminouracil  (cytosol)
   Genes: GAP FILLING

499. Manganese-ABC transport (rxn05149), EC 3.6.3.35, 3.A.1.15.-, 7.2.2.c
   H2O [cytosol] + ATP [cytosol] + Mn2+ [extracellular] => ADP [cytosol] + Phosphate [cytosol] + Mn2+ [cytosol] + H+ [cytosol]
   Genes: GAP FILLING

500. Cobalt-ABC transport (rxn05166)
   H2O [cytosol] + ATP [cytosol] + Co2+ [extracellular] => ADP [cytosol] + Phosphate [cytosol] + H+ [cytosol] + Co2+ [cytosol]
   Genes: GAP FILLING

501. Thiamin-ABC transport (rxn05177), EC 7.6.2.p
   H2O [cytosol] + ATP [cytosol] + Thiamin [extracellular] => ADP [cytosol] + Phosphate [cytosol] + H+ [cytosol] + Thiamin [cytosol]
   Genes: GAP FILLING

502. ATP:thiamine phosphotransferase (rxn01538), EC 2.7.1.89
   ATP + Thiamin <=> ADP + Thiamine phosphate  (cytosol)
   Genes: GAP FILLING

503. cpd00155 phosphorylase (rxn05740), EC 2.4.1.1
   Phosphate + H+ + Glycogen <=> Glucose-1-phosphate + glycogen(n-1)  (cytosol)
   Genes: (peg.188) or (peg.2476)

504. alpha-D-Glucose 1-phosphate 1,6-phosphomutase (rxn00704), EC 5.4.2.2
   Glucose-1-phosphate <=> D-glucose-6-phosphate  (cytosol)
   Genes: GAP FILLING

505. alpha-D-Glucose 6-phosphate ketol-isomerase (rxn01977), EC 5.1.3.15
   D-glucose-6-phosphate <=> beta-D-Glucose 6-phosphate  (cytosol)
   Genes: peg.483

506. glycogen synthase (ADPGlc) (rxn08615), EC 2.4.1.21
   ADPglucose + glycogen(n-1) <=> ADP + Glycogen  (cytosol)
   Genes: (peg.2536) or (peg.912)

507. Copper transport via ABC system (rxn10481)
   H2O [cytosol] + ATP [cytosol] + Cu2+ [extracellular] => ADP [cytosol] + Phosphate [cytosol] + Cu2+ [cytosol] + H+ [cytosol]
   Genes: (peg.1374) or (peg.1595) or (peg.1797) or (peg.37) or (peg.945)

508. Copper export via ATPase (rxn05528), EC 3.6.3.-, 3.6.3.4, 3.A.3.-.-
   H2O [cytosol] + ATP [cytosol] + Cu2+ [cytosol] => ADP [cytosol] + Phosphate [cytosol] + Cu2+ [extracellular] + H+ [cytosol]
   Genes: (peg.1374) or (peg.1595) or (peg.1797) or (peg.37) or (peg.945)